Pathway: Sulfur relay system - Cutibacterium acnes subsp. defendens ATCC 11828
KEGG pathway pad04122
Organism: Cutibacterium acnes subsp. defendens ATCC 11828 (Prokaryotes > Bacteria > Actinomycetota > Cutibacterium)
Genes are placed on KEGG's reference pathway by orthology. The organism may not use every step.
Only part of this genome's gene assignments is listed here.
Class: Genetic Information Processing > Folding, sorting and degradation

Ubiquitin and ubiquitin-like proteins (Ubls) are signalling messengers that control many cellular functions, such as cell proliferation, apoptosis, and DNA repair. It is suggested that Ub-protein modification evolved from prokaryotic sulfurtransfer systems. Molybdenum cofactor (Moco) and thiamin are sulfur-containing cofactors whose biosynthesis includes a key sulfur transfer step that uses unique sulfur carrier proteins, MoaD and ThiS. Ubiquitin, MoaD, and ThiS are all structurally related proteins whose C-termini are activated through adenylation by homologous E1-like enzymes. s2T biosynthesis may share similar chemistry with Moco and thiamin synthesis. In Saccharomyces cerevisiae, Urm1 and Uba4 function as part of a ubl protein conjugation system, though they have sequence homology to bacterial sulfur-transfer enzymes and the ability to function in sulfur transfer.

Interactions and regulation (reference wiring, genes placed by orthology):
TIIST44_09060 [iscS] activates TIIST44_07365 [moeB].

Genes:
mnmA (TIIST44_09055): tRNA-specific 2-thiouridylase MnmA [K00566; EC 2.8.1.13]
TIIST44_07270: molybdopterin converting factor, subunit 2 [K03635; EC 2.8.1.12]
TIIST44_07260: molybdenum cofactor biosynthesis protein C [K03637; EC 4.6.1.17]
moaA (TIIST44_07280): molybdenum cofactor biosynthesis protein A [K03639; EC 4.1.99.22]
TIIST44_09060: aminotransferase class V, putative cysteine desulfurase [K04487; EC 2.8.1.7]
TIIST44_07365: putative molybdopterin biosynthesis protein MoeB [K21029; EC 2.7.7.80]
